1196167.3 (emmamglass/PATHGENN): Primary bile acid biosynthesis
Organism: Listeria monocytogenes serotype 1/2a str. 10-4754
4 reactions and 1 gene.
The model file names no subsystems; reactions are grouped by the subsystem or pathway that their identifiers have in BiGG, VMH, KEGG or MetaCyc, so a group may be only a fragment of its pathway.
Gene identifiers with a prefix, such as lmo:lmo2067, appear to be sequence matches in KEGG and can belong to other species.

1. Glycochenodeoxycholate amidohydrolase, EC 3.5.1.24
   Glycochenodeoxycholate + H2O <=> Chenodiol + Glycine  (cytosol)
   Genes: lmo:lmo2067

2. Glycocholate amidohydrolase, EC 3.5.1.24
   Glycocholate + H2O <=> Cholate + Glycine  (cytosol)
   Genes: lmo:lmo2067

3. Taurocholate amidohydrolase, EC 3.5.1.24
   Taurocholate + H2O <=> Taurine + Cholate  (cytosol)
   Genes: lmo:lmo2067

4. chenodeoxycholoyltaurine amidohydrolase, EC 3.5.1.24, 3.5.1.74
   Taurochenodeoxycholate + H2O <=> Taurine + Chenodiol  (cytosol)
   Genes: lmo:lmo2067